Vitamin B6 metabolism in an organism or community that the file does not name
Subsystem of bin20.mdl (vicru93/Community-scale-metabolic-modelling-in-AD), a genome-scale metabolic model of an organism or community that the file does not name. It holds 3 reactions and 8 genes.
The model file names no subsystems; reactions are grouped by the subsystem or pathway that their identifiers have in BiGG, VMH, KEGG or MetaCyc, so a group may be only a fragment of its pathway.

1. O-Phospho-4-hydroxy-L-threonine phospho-lyase (adding water), EC 4.2.3.1
   H2O + 4-(Phosphonooxy)-threonine -> Phosphate + 4-Hydroxy-L-threonine  (cytosol)
   Genes: bin20_SPAdes_re-assembly_contigs.fa_assembly.RAST.CDS.1530 and bin20_SPAdes_re-assembly_contigs.fa_assembly.RAST.CDS.1530_mRNA

2. O-Phospho-4-hydroxy-L-threonine:2-oxoglutarate aminotransferase, EC 2.6.1.52
   2-Oxoglutarate + 4-(Phosphonooxy)-threonine <-> L-Glutamate + 2-Oxo-3-hydroxy-4-phosphobutanoate  (cytosol)
   Genes: bin20_SPAdes_re-assembly_contigs.fa_assembly.RAST.CDS.2318 and bin20_SPAdes_re-assembly_contigs.fa_assembly.RAST.CDS.2400_mRNA and bin20_SPAdes_re-assembly_contigs.fa_assembly.RAST.CDS.1043_mRNA and bin20_SPAdes_re-assembly_contigs.fa_assembly.RAST.CDS.2400 and bin20_SPAdes_re-assembly_contigs.fa_assembly.RAST.CDS.1043 and bin20_SPAdes_re-assembly_contigs.fa_assembly.RAST.CDS.2318_mRNA

3. Pyridoxal 5-phosphate synthase
   L-Glutamine + Glyceraldehyde3-phosphate + D-Ribulose5-phosphate -> 3 H2O + Phosphate + Pyridoxal phosphate + L-Glutamate + H+  (cytosol)